Organism: Escherichia coli
Category: Metabolic

Description
Phospholipids are membrane components in E. coli. The major phospholipids of E. coli are phosphatidylethanolamine, phosphatidylglycerol and cardiolipin. All phospholipids contain sn-glycerol-3-phosphate esterified with fatty acids at the sn-1 and sn-2 positions. The reaction starts from a glycerone phosphate (dihydroxyacetone phosphate) produced in glycolysis. The glycerone phosphate is transformed to a sn-glycerol 3-phosphate (glycerol 3 phosphate) by NADPH driven glycerol-3-phosphate dehydrogenase. Sn-glycerol 3-phosphate is transformed to a 1-acyl-sn-glycerol 3-phosphate(1-oleyl-2-lyso-phosphatidate , 1-palmitoylglycerol 3-phosphate , 1-stearoyl-sn-glycerol 3-phosphate). This can be achieve by a sn-glycerol-3-phosphate 1-0-acyltransferase that interacts either with a long-chain acyl-CoA or with an acyl-[acp]. The 1-acyl-sn-glycerol 3-phosphate is transformed into a 1,2-diacyl-sn-glycerol 3-phosphate through a 1-acylglycerol-3-phosphate O-acyltransferase. This compound is then converted into a CPD-diacylglycerol through a CTP (phosphatidate cytididyltransferase. CPD-diacylglycerol can be transformed either to a L-1-phosphatidylserine or a L-1-phosphatidylglycerol-phosphate through a phosphatidylserine synthase or a phosphatidylglycerophosphate synthase respectively. The L-1-phosphatidylserine transforms into L-1-phosphatidylethanolamine through a phosphatidylserine decarboxylase, o the other hand L-1-phosphatidylglycerol-phosphate gets transformed into a L-1-phosphatidyl-glycerol through a phosphatidylglycerophosphatase. These 2 products combines produce a cardiolipin and a ethanolamine. The L-1 phosphatidyl-glycerol can also interact with cardiolipin synthase resulting in a glycerol and a cardiolipin.

References
PMID 26443744

Pathway: Phospholipid Biosynthesis CL(15:0/15:1(9Z)/18:1(11Z)/22:1(9Z)) (PW760944)